Riboflavin metabolism in Bacillus cereus (strain Q1)
Subsystem of Path2Models BMID000000140818, a genome-scale metabolic model of Bacillus cereus (strain Q1). It holds 11 reactions and 11 genes.
The model assigns no subsystems; reactions are grouped by the KEGG pathway of their KEGG reaction, so a group may be only a fragment of its pathway. Arrows are two-way because the pipeline did not curate directions.

- H(+) + ATP + flavin mononucleotide <-> diphosphate(3-) + FAD in the intracellular. ATP:FMN adenylyltransferase (EC 2.7.7.2), encoded by BCQ_3593 or MetaCyc_GJ7M_3581_MONOMER.
- 3 H2O + GTP <-> 2 H(+) + diphosphate(3-) + formate + 2,5-diamino-4-hydroxy-6-(5-phosphonatoribosylamino)pyrimidine(3-) in the intracellular. GTP 7,8-8,9-dihydrolase (diphosphate-forming) (EC 3.5.4.25), encoded by BCQ_3901 or MetaCyc_GJ7M_3889_MONOMER.
- H(+) + H2O + 2,5-diamino-4-hydroxy-6-(5-phosphonatoribosylamino)pyrimidine(3-) <-> NH4(+) + 5-amino-6-(5-phospho-D-ribosylamino)uracil in the intracellular. 2,5-Diamino-6-hydroxy-4-(5-phosphoribosylamino)-pyrimidine 2-aminohydrolase (EC 3.5.4.26), encoded by BCQ_3899 or MetaCyc_GJ7M_3887_MONOMER.
- H(+) + 5-amino-6-(5-phospho-D-ribosylamino)uracil + NADPH <-> 5-amino-6-(5-phospho-D-ribitylamino)uracil + NADP(+) in the intracellular. 5-amino-6-(5-phosphoribitylamino)uracil:NADP+ 1'-oxidoreductase (EC 1.1.1.193), encoded by BCQ_3899 or MetaCyc_GJ7M_3887_MONOMER.
- 5-amino-6-(D-ribitylamino)uracil + phosphate <-> 5-amino-6-(5-phospho-D-ribitylamino)uracil + H2O in the intracellular. R07280 (EC 3.1.3.-), no gene assigned.
- 2 H(+) + flavin mononucleotide + NADPH <-> FMNH2 + NADP(+) in the intracellular. FMNH2:NADP+ oxidoreductase (EC 1.5.1.-, 1.5.1.29, 1.5.1.38, 1.5.1.39), encoded by MetaCyc_GJ7M_1666_MONOMER.
- H(+) + 1-deoxy-L-glycero-tetrulose 4-phosphate + formate <-> D-ribulose 5-phosphate(2-) in the intracellular. D-ribulose 5-phosphate formate-lyase (L-3,4-dihydroxybutan-2-one 4-phosphate-forming) (EC 4.1.99.12), encoded by BCQ_3901 or MetaCyc_GJ7M_3889_MONOMER.
- H(+) + flavin mononucleotide + ADP <-> riboflavin + ATP in the intracellular. ATP:riboflavin 5'-phosphotransferase (EC 2.7.1.26), encoded by BCQ_3593 or MetaCyc_GJ7M_3581_MONOMER.
- H(+) + riboflavin + 5-amino-6-(D-ribitylamino)uracil <-> H(+) + 2 6,7-dimethyl-8-(1-D-ribityl)lumazine in the intracellular. 6,7-Dimethyl-8-(1-D-ribityl)lumazine:6,7-dimethyl-8-(1-D-ribityl)lumazine 2,3-butanediyltransferase (EC 2.5.1.9), encoded by BCQ_3900 or MetaCyc_GJ7M_3888_MONOMER.
- H(+) + 6,7-dimethyl-8-(1-D-ribityl)lumazine + 2 H2O + phosphate <-> H(+) + 1-deoxy-L-glycero-tetrulose 4-phosphate + 5-amino-6-(D-ribitylamino)uracil in the intracellular. 5-amino-6-(D-ribitylamino)uracil butanedionetransferase (EC 2.5.1.78, 2.5.1.9), encoded by BCQ_3902 or MetaCyc_GJ7M_3890_MONOMER.
- H(+) + CDP + flavin mononucleotide <-> riboflavin + CTP(3-) in the intracellular. CTP:riboflavin 5'-phosphotransferase (EC 2.7.1.161), encoded by BCQ_3593.